Fatty acid synthesis in an organism or community that the file does not name
Subsystem of MegaModel for ASV00012 from 7 GCFs (ModelSEED/ProjectNotebooks), a genome-scale metabolic model of an organism or community that the file does not name. It holds 62 reactions and 7 genes.
The model file names no subsystems; reactions are grouped by the subsystem or pathway that their identifiers have in BiGG, VMH, KEGG or MetaCyc, so a group may be only a fragment of its pathway.

1. 10-methyl-undecanoyl-ACPmalonyl-[acyl-carrier-protein] C-acyltransferase (decarboxylating), EC 2.3.1.41
   10-methyl-undecanoyl-ACP + H+ + Malonyl-[acyl-carrier protein] → 12-methyl-3-oxo-tridecanoyl-ACP + acyl carrier protein + CO2  (cytosol)
   Genes: HMPREF0981_RS11890 and HMPREF0981_RS11865
   MetaNetX MNXR47572

2. 12-methyl-3-oxo-tridecanoyl-ACPNADP+ oxidoreductase, EC 1.1.1.100
   12-methyl-3-oxo-tridecanoyl-ACP + H+ + NADPH ⇌ 12-methyl-3-hydroxy-tridecanoyl-ACP + NADP+  (cytosol)
   Genes: HMPREF0981_RS02780 or HMPREF0981_RS11870 or HMPREF0981_RS15100 or HMPREF0981_RS09545
   MetaNetX MNXR27700

3. 12-methyl-tridecanoyl-ACPmalonyl-[acyl-carrier-protein] C-acyltransferase (decarboxylating), EC 2.3.1.41
   12-methyl-tridecanoyl-ACP + H+ + Malonyl-[acyl-carrier protein] → 14-methyl-3-oxo-pentadecanoyl-ACP + acyl carrier protein + CO2  (cytosol)
   Genes: HMPREF0981_RS11890 and HMPREF0981_RS11865
   MetaNetX MNXR47573

4. 14-methyl-3-oxo-pentadecanoyl-ACPNADP+ oxidoreductase, EC 1.1.1.100
   14-methyl-3-oxo-pentadecanoyl-ACP + H+ + NADPH ⇌ 14-methyl-3-hydroxy-pentadecanoyl-ACP + NADP+  (cytosol)
   Genes: HMPREF0981_RS15100 or HMPREF0981_RS09545 or HMPREF0981_RS02780 or HMPREF0981_RS11870
   MetaNetX MNXR27704

5. 2-methylpropionyl-ACPmalonyl-[acyl-carrier-protein] C-acyltransferase (decarboxylating), EC 2.3.1.41
   2-methylpropionyl-ACP,isobutyryl-ACP + H+ + Malonyl-[acyl-carrier protein] → 4-methyl-3-oxo-pentanoyl-ACP + acyl carrier protein + CO2  (cytosol)
   Genes: HMPREF0981_RS11890 and HMPREF0981_RS11865
   MetaNetX MNXR47568

6. 4-methyl-3-oxo-pentanoyl-ACPNADP+ oxidoreductase, EC 1.1.1.100
   4-methyl-3-oxo-pentanoyl-ACP + H+ + NADPH ⇌ 4-methyl-3-hydroxy-pentanoyl-ACP + NADP+  (cytosol)
   Genes: HMPREF0981_RS09545 or HMPREF0981_RS15100 or HMPREF0981_RS11870 or HMPREF0981_RS02780
   MetaNetX MNXR27684

7. 3-methylbutanoyl-ACPmalonyl-[acyl-carrier-protein] C-acyltransferase (decarboxylating), EC 2.3.1.41
   3-methylbutanoyl-ACP,isovaleryl-ACP + H+ + Malonyl-[acyl-carrier protein] → 5-methyl-3-oxo-hexanoyl-ACP + acyl carrier protein + CO2  (cytosol)
   Genes: HMPREF0981_RS11890 and HMPREF0981_RS11865
   MetaNetX MNXR47561

8. 5-methyl-3-oxo-hexanoyl-ACPNADP+ oxidoreductase, EC 1.1.1.100
   5-methyl-3-oxo-hexanoyl-ACP + H+ + NADPH ⇌ 5-methyl-3-hydroxy-hexanoyl-ACP + NADP+  (cytosol)
   Genes: HMPREF0981_RS09545 or HMPREF0981_RS15100 or HMPREF0981_RS11870 or HMPREF0981_RS02780
   MetaNetX MNXR27659

9. 5-methyl-3-hydroxy-hexanoyl-ACP hydro-lyase, EC 4.2.1.59
   5-methyl-3-hydroxy-hexanoyl-ACP → 5-methyl-trans-hex-2-enoyl-ACP + H2O  (cytosol)
   MetaNetX MNXR27660

10. 5-methyl-trans-hex-2-enoyl-ACPNAD+ oxidoreductase (A-specific), EC 1.3.1.9
   5-methyl-trans-hex-2-enoyl-ACP + H+ + NADH → 5-methyl-hexanoyl-ACP + NAD+  (cytosol)
   MetaNetX MNXR27713

11. 5-methyl-hexanoyl-ACPmalonyl-[acyl-carrier-protein] C-acyltransferase (decarboxylating), EC 2.3.1.41
   5-methyl-hexanoyl-ACP + H+ + Malonyl-[acyl-carrier protein] → 7-methyl-3-oxo-octanoyl-ACP + acyl carrier protein + CO2  (cytosol)
   Genes: HMPREF0981_RS11865 and HMPREF0981_RS11890
   MetaNetX MNXR47562

12. 7-methyl-3-oxo-octanoyl-ACPNADP+ oxidoreductase, EC 1.1.1.100
   7-methyl-3-oxo-octanoyl-ACP + H+ + NADPH ⇌ 7-methyl-3-hydroxy-octanoyl-ACP + NADP+  (cytosol)
   Genes: HMPREF0981_RS02780 or HMPREF0981_RS11870 or HMPREF0981_RS15100 or HMPREF0981_RS09545
   MetaNetX MNXR27663

13. 7-methyl-3-hydroxy-octanoyl-ACP hydro-lyase, EC 4.2.1.59
   7-methyl-3-hydroxy-octanoyl-ACP → 7-methyl-trans-oct-2-enoyl-ACP + H2O  (cytosol)
   MetaNetX MNXR27664

14. 7-methyl-trans-oct-2-enoyl-ACPNAD+ oxidoreductase (A-specific), EC 1.3.1.9
   7-methyl-trans-oct-2-enoyl-ACP + H+ + NADH → 7-methyl-octanoyl-ACP + NAD+  (cytosol)
   MetaNetX MNXR27714

15. 7-methyl-octanoyl-ACPmalonyl-[acyl-carrier-protein] C-acyltransferase (decarboxylating), EC 2.3.1.41
   7-methyl-octanoyl-ACP + H+ + Malonyl-[acyl-carrier protein] → 9-methyl-3-oxo-decanoyl-ACP + acyl carrier protein + CO2  (cytosol)
   Genes: HMPREF0981_RS11890 and HMPREF0981_RS11865
   MetaNetX MNXR47563

16. 9-methyl-3-oxo-decanoyl-ACPNADP+ oxidoreductase, EC 1.1.1.100
   9-methyl-3-oxo-decanoyl-ACP + H+ + NADPH ⇌ 9-methyl-3-hydroxy-decanoyl-ACP + NADP+  (cytosol)
   Genes: HMPREF0981_RS09545 or HMPREF0981_RS15100 or HMPREF0981_RS11870 or HMPREF0981_RS02780
   MetaNetX MNXR27667

17. 9-methyl-3-hydroxy-decanoyl-ACP hydro-lyase, EC 4.2.1.59
   9-methyl-3-hydroxy-decanoyl-ACP → 9-methyl-trans-dec-2-enoyl-ACP + H2O  (cytosol)
   MetaNetX MNXR27668

18. 9-methyl-trans-dec-2-enoyl-ACPNAD+ oxidoreductase (A-specific), EC 1.3.1.9
   9-methyl-trans-dec-2-enoyl-ACP + H+ + NADH → 9-methyl-decanoyl-ACP + NAD+  (cytosol)
   MetaNetX MNXR27715

19. 9-methyl-decanoyl-ACPmalonyl-[acyl-carrier-protein] C-acyltransferase (decarboxylating), EC 2.3.1.41
   9-methyl-decanoyl-ACP + H+ + Malonyl-[acyl-carrier protein] → 11-methyl-3-oxo-dodecanoyl-ACP + acyl carrier protein + CO2  (cytosol)
   Genes: HMPREF0981_RS11890 and HMPREF0981_RS11865
   MetaNetX MNXR47564

20. 11-methyl-3-oxo-dodecanoyl-ACPNADP+ oxidoreductase, EC 1.1.1.100
   11-methyl-3-oxo-dodecanoyl-ACP + H+ + NADPH ⇌ 11-methyl-3-hydroxy-dodecanoyl-ACP + NADP+  (cytosol)
   Genes: HMPREF0981_RS02780 or HMPREF0981_RS11870 or HMPREF0981_RS15100 or HMPREF0981_RS09545
   MetaNetX MNXR27671

21. 11-methyl-3-hydroxy-dodecanoyl-ACP hydro-lyase, EC 4.2.1.59
   11-methyl-3-hydroxy-dodecanoyl-ACP → 11-methyl-trans-dodec-2-enoyl-ACP + H2O  (cytosol)
   MetaNetX MNXR27672

22. 11-methyl-trans-dodec-2-enoyl-ACPNAD+ oxidoreductase (A-specific), EC 1.3.1.9
   11-methyl-trans-dodec-2-enoyl-ACP + H+ + NADH → 11-methyl-dodecanoyl-ACP + NAD+  (cytosol)
   MetaNetX MNXR27716

23. 11-methyl-dodecanoyl-ACPmalonyl-[acyl-carrier-protein] C-acyltransferase (decarboxylating), EC 2.3.1.41
   11-methyl-dodecanoyl-ACP + H+ + Malonyl-[acyl-carrier protein] → 13-methyl-3-oxo-tetra-decanoyl-ACP + acyl carrier protein + CO2  (cytosol)
   Genes: HMPREF0981_RS11890 and HMPREF0981_RS11865
   MetaNetX MNXR47565

24. 13-methyl-3-oxo-tetra-decanoyl-ACPNADP+ oxidoreductase, EC 1.1.1.100
   13-methyl-3-oxo-tetra-decanoyl-ACP + H+ + NADPH ⇌ 13-methyl-3-hydroxy-tetra-decanoyl-ACP + NADP+  (cytosol)
   Genes: HMPREF0981_RS02780 or HMPREF0981_RS11870 or HMPREF0981_RS15100 or HMPREF0981_RS09545
   MetaNetX MNXR27675

25. 13-methyl-3-hydroxy-tetra-decanoyl-ACP hydro-lyase, EC 4.2.1.59
   13-methyl-3-hydroxy-tetra-decanoyl-ACP → 13-methyl-trans-tetra-dec-2-enoyl-ACP + H2O  (cytosol)
   MetaNetX MNXR27676

26. 13-methyl-trans-tetra-dec-2-enoyl-ACPNAD+ oxidoreductase (A-specific), EC 1.3.1.9
   13-methyl-trans-tetra-dec-2-enoyl-ACP + H+ + NADH → 13-methyl-tetra-decanoyl-ACP + NAD+  (cytosol)
   MetaNetX MNXR27717

27. 13-methyl-tetra-decanoyl-ACPmalonyl-[acyl-carrier-protein] C-acyltransferase (decarboxylating), EC 2.3.1.41
   13-methyl-tetra-decanoyl-ACP + H+ + Malonyl-[acyl-carrier protein] → 15-methyl-3-oxo-hexa-decanoyl-ACP + acyl carrier protein + CO2  (cytosol)
   Genes: HMPREF0981_RS11890 and HMPREF0981_RS11865
   MetaNetX MNXR47566

28. 15-methyl-3-oxo-hexa-decanoyl-ACPNADP+ oxidoreductase, EC 1.1.1.100
   15-methyl-3-oxo-hexa-decanoyl-ACP + H+ + NADPH ⇌ 15-methyl-3-hydroxy-hexa-decanoyl-ACP + NADP+  (cytosol)
   Genes: HMPREF0981_RS11870 or HMPREF0981_RS02780 or HMPREF0981_RS09545 or HMPREF0981_RS15100
   MetaNetX MNXR27679

29. 15-methyl-3-hydroxy-hexa-decanoyl-ACP hydro-lyase, EC 4.2.1.59
   15-methyl-3-hydroxy-hexa-decanoyl-ACP → 15-methyl-trans-hexa-dec-2-enoyl-ACP + H2O  (cytosol)
   MetaNetX MNXR27680

30. 15-methyl-trans-hexa-dec-2-enoyl-ACPNAD+ oxidoreductase (A-specific), EC 1.3.1.9
   15-methyl-trans-hexa-dec-2-enoyl-ACP + H+ + NADH → 15-methyl-hexa-decanoyl-ACP + NAD+  (cytosol)
   MetaNetX MNXR27718

31. 4-methyl-3-oxo-hexanoyl-ACPmalonyl-[acyl-carrier-protein] C-acyltransferase (decarboxylating), EC 2.3.1.41
   2-methylbutanoyl-ACP,2-methylbutyryl-ACP + H+ + Malonyl-[acyl-carrier protein] → 4-methyl-3-oxo-hexanoyl-ACP + acyl carrier protein + CO2  (cytosol)
   Genes: HMPREF0981_RS11865 and HMPREF0981_RS11890
   MetaNetX MNXR47554

32. 4-methyl-3-oxo-hexanoyl-ACPNADP+ oxidoreductase, EC 1.1.1.100
   4-methyl-3-oxo-hexanoyl-ACP + H+ + NADPH ⇌ 4-methyl-3-hydroxy-hexanoyl-ACP + NADP+  (cytosol)
   Genes: HMPREF0981_RS11870 or HMPREF0981_RS02780 or HMPREF0981_RS09545 or HMPREF0981_RS15100
   MetaNetX MNXR27634

33. 4-methyl-3-hydroxy-hexanoyl-ACP hydro-lyase, EC 4.2.1.59
   4-methyl-3-hydroxy-hexanoyl-ACP → 4-methyl-trans-hex-2-enoyl-ACP + H2O  (cytosol)
   MetaNetX MNXR27635

34. 4-methyl-trans-hex-2-enoyl-ACPNAD+ oxidoreductase (A-specific), EC 1.3.1.9
   4-methyl-trans-hex-2-enoyl-ACP + H+ + NADH → 4-methyl-hexanoyl-ACP + NAD+  (cytosol)
   MetaNetX MNXR27707

35. 4-methyl-hexanoyl-ACPmalonyl-[acyl-carrier-protein] C-acyltransferase (decarboxylating), EC 2.3.1.41
   4-methyl-hexanoyl-ACP + H+ + Malonyl-[acyl-carrier protein] → 6-methyl-3-oxo-octanoyl-ACP + acyl carrier protein + CO2  (cytosol)
   Genes: HMPREF0981_RS11865 and HMPREF0981_RS11890
   MetaNetX MNXR47555

36. 6-methyl-3-oxo-octanoyl-ACPNADP+ oxidoreductase, EC 1.1.1.100
   6-methyl-3-oxo-octanoyl-ACP + H+ + NADPH ⇌ 6-methyl-3-hydroxy-octanoyl-ACP + NADP+  (cytosol)
   Genes: HMPREF0981_RS09545 or HMPREF0981_RS15100 or HMPREF0981_RS11870 or HMPREF0981_RS02780
   MetaNetX MNXR27638

37. 6-methyl-3-hydroxy-octanoyl-ACP hydro-lyase, EC 4.2.1.59
   6-methyl-3-hydroxy-octanoyl-ACP → 6-methyl-trans-oct-2-enoyl-ACP + H2O  (cytosol)
   MetaNetX MNXR27639

38. 6-methyl-trans-oct-2-enoyl-ACPNAD+ oxidoreductase (A-specific), EC 1.3.1.9
   6-methyl-trans-oct-2-enoyl-ACP + H+ + NADH → 6-methyl-octanoyl-ACP + NAD+  (cytosol)
   MetaNetX MNXR27708

39. 6-methyl-octanoyl-ACPmalonyl-[acyl-carrier-protein] C-acyltransferase (decarboxylating), EC 2.3.1.41
   6-methyl-octanoyl-ACP + H+ + Malonyl-[acyl-carrier protein] → 8-methyl-3-oxo-decanoyl-ACP + acyl carrier protein + CO2  (cytosol)
   Genes: HMPREF0981_RS11865 and HMPREF0981_RS11890
   MetaNetX MNXR47556

40. 8-methyl-3-oxo-decanoyl-ACPNADP+ oxidoreductase, EC 1.1.1.100
   8-methyl-3-oxo-decanoyl-ACP + H+ + NADPH ⇌ 8-methyl-3-hydroxy-decanoyl-ACP + NADP+  (cytosol)
   Genes: HMPREF0981_RS09545 or HMPREF0981_RS15100 or HMPREF0981_RS11870 or HMPREF0981_RS02780
   MetaNetX MNXR27642

41. 8-methyl-3-hydroxy-decanoyl-ACP hydro-lyase, EC 4.2.1.59
   8-methyl-3-hydroxy-decanoyl-ACP → 8-methyl-trans-dec-2-enoyl-ACP + H2O  (cytosol)
   MetaNetX MNXR27643

42. 8-methyl-trans-dec-2-enoyl-ACPNAD+ oxidoreductase (A-specific), EC 1.3.1.9
   8-methyl-trans-dec-2-enoyl-ACP + H+ + NADH → 8-methyl-decanoyl-ACP + NAD+  (cytosol)
   MetaNetX MNXR27709

43. 8-methyl-decanoyl-ACPmalonyl-[acyl-carrier-protein] C-acyltransferase (decarboxylating), EC 2.3.1.41
   8-methyl-decanoyl-ACP + H+ + Malonyl-[acyl-carrier protein] → 10-methyl-3-oxo-dodecanoyl-ACP + acyl carrier protein + CO2  (cytosol)
   Genes: HMPREF0981_RS11865 and HMPREF0981_RS11890
   MetaNetX MNXR47557

44. 10-methyl-3-oxo-dodecanoyl-ACPNADP+ oxidoreductase, EC 1.1.1.100
   10-methyl-3-oxo-dodecanoyl-ACP + H+ + NADPH ⇌ 10-methyl-3-hydroxy-dodecanoyl-ACP + NADP+  (cytosol)
   Genes: HMPREF0981_RS09545 or HMPREF0981_RS15100 or HMPREF0981_RS11870 or HMPREF0981_RS02780
   MetaNetX MNXR27646

45. 10-methyl-3-hydroxy-dodecanoyl-ACP hydro-lyase, EC 4.2.1.59
   10-methyl-3-hydroxy-dodecanoyl-ACP → 10-methyl-trans-dodec-2-enoyl-ACP + H2O  (cytosol)
   MetaNetX MNXR27647

46. 10-methyl-trans-dodec-2-enoyl-ACPNAD+ oxidoreductase (A-specific), EC 1.3.1.9
   10-methyl-trans-dodec-2-enoyl-ACP + H+ + NADH → 10-methyl-dodecanoyl-ACP + NAD+  (cytosol)
   MetaNetX MNXR27710

47. 10-methyl-dodecanoyl-ACPmalonyl-[acyl-carrier-protein] C-acyltransferase (decarboxylating), EC 2.3.1.41
   10-methyl-dodecanoyl-ACP + H+ + Malonyl-[acyl-carrier protein] → 12-methyl-3-oxo-tetra-decanoyl-ACP + acyl carrier protein + CO2  (cytosol)
   Genes: HMPREF0981_RS11890 and HMPREF0981_RS11865
   MetaNetX MNXR47558

48. 12-methyl-3-oxo-tetra-decanoyl-ACPNADP+ oxidoreductase, EC 1.1.1.100
   12-methyl-3-oxo-tetra-decanoyl-ACP + H+ + NADPH ⇌ 12-methyl-3-hydroxy-tetra-decanoyl-ACP + NADP+  (cytosol)
   Genes: HMPREF0981_RS02780 or HMPREF0981_RS11870 or HMPREF0981_RS15100 or HMPREF0981_RS09545
   MetaNetX MNXR27650

49. 12-methyl-3-hydroxy-tetra-decanoyl-ACP hydro-lyase, EC 4.2.1.59
   12-methyl-3-hydroxy-tetra-decanoyl-ACP → 12-methyl-trans-tetra-dec-2-enoyl-ACP + H2O  (cytosol)
   MetaNetX MNXR27651

50. 12-methyl-trans-tetra-dec-2-enoyl-ACPNAD+ oxidoreductase (A-specific), EC 1.3.1.9
   12-methyl-trans-tetra-dec-2-enoyl-ACP + H+ + NADH → 12-methyl-tetra-decanoyl-ACP + NAD+  (cytosol)
   MetaNetX MNXR27711

51. 12-methyl-tetra-decanoyl-ACPmalonyl-[acyl-carrier-protein] C-acyltransferase (decarboxylating), EC 2.3.1.41
   12-methyl-tetra-decanoyl-ACP + H+ + Malonyl-[acyl-carrier protein] → 14-methyl-3-oxo-hexa-decanoyl-ACP + acyl carrier protein + CO2  (cytosol)
   Genes: HMPREF0981_RS11865 and HMPREF0981_RS11890
   MetaNetX MNXR47559

52. 14-methyl-3-oxo-hexa-decanoyl-ACPNADP+ oxidoreductase, EC 1.1.1.100
   14-methyl-3-oxo-hexa-decanoyl-ACP + H+ + NADPH ⇌ 14-methyl-3-hydroxy-hexa-decanoyl-ACP + NADP+  (cytosol)
   Genes: HMPREF0981_RS09545 or HMPREF0981_RS15100 or HMPREF0981_RS11870 or HMPREF0981_RS02780
   MetaNetX MNXR27654

53. 14-methyl-3-hydroxy-hexa-decanoyl-ACP hydro-lyase, EC 4.2.1.59
   14-methyl-3-hydroxy-hexa-decanoyl-ACP → 14-methyl-trans-hexa-dec-2-enoyl-ACP + H2O  (cytosol)
   MetaNetX MNXR27655

54. 14-methyl-trans-hexa-dec-2-enoyl-ACPNAD+ oxidoreductase (A-specific), EC 1.3.1.9
   14-methyl-trans-hexa-dec-2-enoyl-ACP + H+ + NADH → 14-methyl-hexa-decanoyl-ACP + NAD+  (cytosol)
   MetaNetX MNXR27712

55. 4-methyl-pentanoyl-ACPmalonyl-[acyl-carrier-protein] C-acyltransferase (decarboxylating), EC 2.3.1.41
   4-methyl-pentanoyl-ACP + H+ + Malonyl-[acyl-carrier protein] → 6-methyl-3-oxo-heptanoyl-ACP + acyl carrier protein + CO2  (cytosol)
   Genes: HMPREF0981_RS11865 and HMPREF0981_RS11890
   MetaNetX MNXR47569

56. 6-methyl-3-oxo-heptanoyl-ACPNADP+ oxidoreductase, EC 1.1.1.100
   6-methyl-3-oxo-heptanoyl-ACP + H+ + NADPH ⇌ 6-methyl-3-hydroxy-heptanoyl-ACP + NADP+  (cytosol)
   Genes: HMPREF0981_RS11870 or HMPREF0981_RS02780 or HMPREF0981_RS09545 or HMPREF0981_RS15100
   MetaNetX MNXR27688

57. 6-methyl-heptanoyl-ACPmalonyl-[acyl-carrier-protein] C-acyltransferase (decarboxylating), EC 2.3.1.41
   6-methyl-heptanoyl-ACP + H+ + Malonyl-[acyl-carrier protein] → 8-methyl-3-oxo-nonanoyl-ACP + acyl carrier protein + CO2  (cytosol)
   Genes: HMPREF0981_RS11865 and HMPREF0981_RS11890
   MetaNetX MNXR47570

58. 8-methyl-3-oxo-nonanoyl-ACPNADP+ oxidoreductase, EC 1.1.1.100
   8-methyl-3-oxo-nonanoyl-ACP + H+ + NADPH ⇌ 8-methyl-3-hydroxy-nonanoyl-ACP + NADP+  (cytosol)
   Genes: HMPREF0981_RS11870 or HMPREF0981_RS02780 or HMPREF0981_RS09545 or HMPREF0981_RS15100
   MetaNetX MNXR27692

59. 8-methyl-nonanoyl-ACPmalonyl-[acyl-carrier-protein] C-acyltransferase (decarboxylating), EC 2.3.1.41
   8-methyl-nonanoyl-ACP + H+ + Malonyl-[acyl-carrier protein] → 10-methyl-3-oxo-undecanoyl-ACP + acyl carrier protein + CO2  (cytosol)
   Genes: HMPREF0981_RS11890 and HMPREF0981_RS11865
   MetaNetX MNXR47571

60. 10-methyl-3-oxo-undecanoyl-ACPNADP+ oxidoreductase, EC 1.1.1.100
   10-methyl-3-oxo-undecanoyl-ACP + H+ + NADPH ⇌ 10-methyl-3-hydroxy-undecanoyl-ACP + NADP+  (cytosol)
   Genes: HMPREF0981_RS02780 or HMPREF0981_RS11870 or HMPREF0981_RS15100 or HMPREF0981_RS09545
   MetaNetX MNXR27696

61. Fatty acid biosynthesis (n-C18:0)
   Acetoacetyl-ACP + 23 H+ + 7 Malonyl-[acyl-carrier protein] + 16 NADPH → 7 acyl carrier protein + 7 CO2 + 8 H2O + 16 NADP+ + Octadecanoyl-ACP (n-C18:0ACP)  (cytosol)

62. 3-hydroxyacyl-CoA ((R)-3-hydroxybutanoyl-CoA), EC 4.2.1.55
   (R)-3-hydroxybutanoyl-CoA(4-) ⇌ crotonoyl-CoA(4-) + H2O  (cytosol)
   Genes: HMPREF0981_RS20655
   MetaNetX MNXR154

Genes: HMPREF0981_RS02780, HMPREF0981_RS11870, HMPREF0981_RS15100, HMPREF0981_RS09545, HMPREF0981_RS11890, HMPREF0981_RS11865, HMPREF0981_RS20655